GCA_002925905.1 (dienerlab/2026_strain_course): assimilatory sulfate reduction III
Organism: an organism or community that the file does not name
4 reactions and 4 genes.

reaction | equation | compartment | EC | gene rule | PMID
rxn00379_c0: ATP:sulfate adenylyltransferase | ATP + Sulfate <-> PPi + APS | cytosol | 2.7.7.4 | PRDB01000020_1_49 and PRDB01000020_1_50 | -
rxn00623_c0: hydrogen-sulfide:NADP+ oxidoreductase | 3 H+ + 3 NADPH + Sulfite -> 3 H2O + 3 NADP + H2S | cytosol | 1.8.1.2 | PRDB01000020_1_40 and PRDB01000020_1_41 | -
rxn02570_c0: Hydrogen selenide:NADP+ oxidoreductase | 3 H2O + 4 NADP + Selenide <-> 2 H+ + 4 NADPH + Selenite | cytosol | 1.8.1.2 | PRDB01000020_1_40 and PRDB01000020_1_41 | -
rxn03373_c0: ATP:selenate adenylyltransferase | ATP + Selenate -> PPi + H+ + Adenylylselenate | cytosol | 2.7.7.4 | PRDB01000020_1_49 and PRDB01000020_1_50 | -

Genes: PRDB01000020_1_49, PRDB01000020_1_50, PRDB01000020_1_40, PRDB01000020_1_41